ADP-L-glycero-beta-D-manno-heptose biosynthesis in an organism or community that the file does not name
Subsystem of akk_GCF_023516715.1 (Zhangjyfree/fast-mic-manuscript), a genome-scale metabolic model of an organism or community that the file does not name. It holds 5 reactions and 3 genes.

1. D-glycero-beta-D-manno-heptose-7-phosphate aldose-ketose-isomerase, EC 5.3.1.28
   Sedoheptulose7-phosphate <=> D-Glycero-D-manno-heptose7-phosphate  (cytosol)
   Genes: NZ_JAMGSI010000002_1_980
   MetaNetX MNXR104235

2. ATP:D-glycero-beta-D-manno-heptose 7-phosphate 1-phosphotransferase, EC 2.7.1.167
   ATP + D-Glycero-D-manno-heptose7-phosphate => H+ + ADP + D-Glycero-D-manno-heptose1-7-bisphosphate  (cytosol)
   Genes: NZ_JAMGSI010000002_1_979
   MetaNetX MNXR109732

3. D-glycero-beta-D-manno-heptose 1,7-bisphosphate 7-phosphohydrolase, EC 3.1.3.82
   H2O + D-Glycero-D-manno-heptose1-7-bisphosphate => Phosphate + D-Glycero-D-manno-heptose1-phosphate  (cytosol)
   KEGG R05647; MetaNetX MNXR109733

4. ATP:D-glycero-beta-D-manno-heptose 1-phosphate adenylyltransferase, EC 2.7.7.70
   ATP + D-Glycero-D-manno-heptose1-phosphate <=> PPi + ADP-D-glycero-D-manno-heptose  (cytosol)
   Genes: NZ_JAMGSI010000002_1_979
   KEGG R05644; MetaNetX MNXR100378

5. ADP-D-glycero-D-manno-heptose 6-epimerase, EC 5.1.3.20
   ADP-D-glycero-D-manno-heptose <=> ADP-L-glycero-D-manno-heptose  (cytosol)
   Genes: NZ_JAMGSI010000002_1_561
   KEGG R05176; MetaNetX MNXR95551